KBase model GCF_000202635.1: Lipopolysaccharide Biosynthesis / Recycling
Organism: Microbacterium testaceum StLB037
10 reactions.
The model file names no subsystems; reactions are grouped by the subsystem or pathway that their identifiers have in BiGG, VMH, KEGG or MetaCyc, so a group may be only a fragment of its pathway.

reaction | equation | compartment | EC | gene rule | PMID
LPS heptose kinase I (LPS core synthesis) | ATP + heptosyl-heptosyl-kdo2-lipidA → ADP + 4 H+ + phospho-heptosyl-heptosyl-kdo2-lipidA | cytosol | - | - | -
heptosyltransferase III (LPS core synthesis) | ADP-L-glycero-D-manno-heptose + phospho-heptosyl-heptosyl-kdo2-lipidA → ADP + heptosyl-phospho-heptosyl-heptosyl-kdo2-lipidA | cytosol | - | - | -
LPS heptose kinase II (LPS core synthesis) | ATP + heptosyl-phospho-heptosyl-heptosyl-kdo2-lipidA → ADP + H+ + phospho-heptosyl-phospho-heptosyl-heptosyl-kdo2-lipidA | cytosol | - | - | -
3-deoxy-D-manno-octulosonic acid transferase III (LPS core biosynthesis) | CMP-KDO + phospho-heptosyl-phospho-heptosyl-heptosyl-kdo2-lipidA → CMP + H+ + kdo-phospho-heptosyl-phospho-heptosyl-heptosyl-kdo2-lipidA | cytosol | - | - | -
rhamnosyltransferase I (LPS core biosynthesis) | 4 H+ + dTDP-rhamnose + kdo-phospho-heptosyl-phospho-heptosyl-heptosyl-kdo2-lipidA → dTDP + inner core oligosaccharide lipid A | cytosol | - | - | -
glucosyltransferase I (LPS core synthesis) | UDP-glucose + inner core oligosaccharide lipid A → UDP + 4 H+ + glucosyl-inner core oligosaccharide lipid A | cytosol | - | - | -
galactosyltransferase I (LPS core synthesis) | UDP-glucose + glucosyl-inner core oligosaccharide lipid A → UDP + galactosyl-glucosyl-inner core oligosaccharide lipid A | cytosol | - | - | -
glucosyltransferase II (LPS core synthesis) | UDP-glucose + galactosyl-glucosyl-inner core oligosaccharide lipid A → UDP + glucosyl-galactosyl-glucosyl-inner core oligosaccharide lipid A | cytosol | - | - | -
glucosyltransferase III (LPS core synthesis) | UDP-glucose + glucosyl-galactosyl-glucosyl-inner core oligosaccharide lipid A → UDP + glucosyl-glucosyl-galactosyl-glucosyl-inner core oligosaccharide lipid A | cytosol | - | - | -
heptosyltransferase IV (LPS core synthesis) | ADP-L-glycero-D-manno-heptose + glucosyl-glucosyl-galactosyl-glucosyl-inner core oligosaccharide lipid A → ADP + core oligosaccharide lipid A | cytosol | - | - | -